Glycine, serine and threonine metabolism in Arabidopsis thaliana
Subsystem of Model Exported from COBRA Toolbox (emilpaulitz/PCM), a genome-scale metabolic model of Arabidopsis thaliana. It holds 65 reactions and 30 genes.
The model file names no subsystems; reactions are grouped by the subsystem or pathway that their identifiers have in BiGG, VMH, KEGG or MetaCyc, so a group may be only a fragment of its pathway.

1. ATP:L-aspartate 4-phosphotransferase (R00480_EXP_1)
   ATP + L-Aspartate + 82.9196 prot_Q9SA18 => ADP + Aspartyl-4-phosphate  (chloroplast)
   Genes: AK-HSDH I [At1g31230]

2. L-Aspartate-4-semialdehyde:NADP+ oxidoreductase (phosphorylating) (reversible) (R02291_REV)
   H+ + NADPH + 0.306794 prot_standard + Aspartyl-4-phosphate => Orthophosphate + NADP+ + Aspartate 4-semialdehyde  (chloroplast)

3. L-Homoserine:NAD+ oxidoreductase (reversible) (R01773_REV_EXP_1)
   H+ + NADH + Aspartate 4-semialdehyde + 0.186803 prot_Q9SA18 => NAD+ + Homoserine  (chloroplast)
   Genes: AK-HSDH I [At1g31230]

4. H-Ser kinase (HSerK_h)
   ATP + Homoserine + 0.262316 prot_Q8L7R2 => H+ + ADP + O-Phosphohomoserine  (chloroplast)
   Genes: HSK [At2g17265]

5. O-phospho-L-homoserine phosphate-lyase (adding water;L-threonine-forming) (R01466_EXP_1)
   H2O + O-Phosphohomoserine + 4.51786 prot_Q9SSP5 => Orthophosphate + L-Threonine  (chloroplast)
   Genes: AT1G72810 [At1g72810]

6. L-threonine acetaldehyde-lyase (glycine-forming) (R00751)
   L-Threonine + 0.306794 prot_standard => Glycine + Acetaldehyde  (chloroplast)
   Note: Evidence and GPR from Uniprot or BRENDA

7. L-threonine acetaldehyde-lyase (glycine-forming) (reversible) (R00751_REV)
   Glycine + 0.306794 prot_standard + Acetaldehyde => L-Threonine  (chloroplast)
   Note: Evidence and GPR from Uniprot or BRENDA

8. L-threonine ammonia-lyase (2-oxobutanoate-forming) (R00996)
   L-Threonine + 0.010049 prot_Q9ZSS6 => Ammonia + 2-Oxobutanoate  (chloroplast)
   Genes: OMR1 [At3g10050]

9. 5,10-Methylenetetrahydrofolate:glycine hydroxymethyltransferase (R00945)
   H2O + Glycine + 5,10-Methylenetetrahydrofolate + 3.22128 prot_Q94JQ3 => 5,6,7,8-Tetrahydrofolate + L-Serine  (chloroplast)
   Genes: SHM3 [At4g32520]

10. L-serine ammonia-lyase (R00220)
   L-Serine + 0.010049 prot_Q9ZSS6 => Pyruvate + Ammonia  (chloroplast)
   Genes: OMR1 [At3g10050]

11. L-serine:pyruvate aminotransferase (R00585)
   H+ + Pyruvate + L-Serine + 0.306794 prot_standard => L-Alanine + Hydroxypyruvate  (chloroplast)
   Note: Evidence and GPR from Uniprot or BRENDA

12. L-serine:pyruvate aminotransferase (reversible) (R00585_REV)
   L-Alanine + 0.306794 prot_standard + Hydroxypyruvate => H+ + Pyruvate + L-Serine  (chloroplast)
   Note: Evidence and GPR from Uniprot or BRENDA

13. 5,10-Methylenetetrahydrofolate:glycine hydroxymethyltransferase (reversible) (R00945_REV)
   5,6,7,8-Tetrahydrofolate + L-Serine + 1.7996 prot_Q94JQ3 => H2O + Glycine + 5,10-Methylenetetrahydrofolate  (chloroplast)
   Genes: SHM3 [At4g32520]

14. L-serine hydro-lyase (adding homocysteine; L-cystathionine-forming) (R01290)
   L-Serine + L-Homocysteine + 0.306794 prot_standard => H2O + Cystathionine  (chloroplast)
   Note: Evidence and GPR from Uniprot or BRENDA

15. L-serine hydro-lyase (adding homocysteine; L-cystathionine-forming) (reversible) (R01290_REV)
   H2O + Cystathionine + 0.306794 prot_standard => L-Serine + L-Homocysteine  (chloroplast)
   Note: Evidence and GPR from Uniprot or BRENDA

16. L-serine hydro-lyase [adding 1-C-(indol-3-yl)glycerol 3-phosphate; L-tryptophan and glyceraldehyde-3-phosphate-forming] (R02722_EXP_1)
   L-Serine + 238.894 prot_P25269 + 153.704 prot_Q42529 + Indoleglycerol phosphate => H2O + 2 H+ + D-Glyceraldehyde 3-phosphate + L-Tryptophan  (chloroplast)
   Genes: TSA1 [At3g54640] and TSB2 [At4g27070]

17. L-serine hydro-lyase [adding 1-C-(indol-3-yl)glycerol 3-phosphate; L-tryptophan and glyceraldehyde-3-phosphate-forming] (R02722_EXP_2)
   L-Serine + 153.704 prot_Q42529 + 235.769 prot_P14671 + Indoleglycerol phosphate => H2O + 2 H+ + D-Glyceraldehyde 3-phosphate + L-Tryptophan  (chloroplast)
   Genes: TSA1 [At3g54640] and TSB1 [At5g54810]

18. D-glycerate:NAD+ 2-oxidoreductase (R01388)
   NADH + 0.306794 prot_standard + Hydroxypyruvate => NAD+ + Glycerate  (chloroplast)
   Note: Imported from aragem model, gpr from Uniprot

19. GCEA kinase (GCEAK_h)
   ATP + Glycerate + 0.399314 prot_Q944I4 => H+ + ADP + (R)-3-phosphoglycerate  (chloroplast)
   Genes: AT1G80380 [At1g80380]

20. 3-Phospho-D-glycerate:NAD+ 2-oxidoreductase (R01513_EXP_1)
   (R)-3-phosphoglycerate + NAD+ + 0.125234 prot_O04130 => H+ + NADH + 3-Phosphohydroxypyruvate  (chloroplast)
   Genes: PGDH [At1g17745]

21. 3-Phospho-D-glycerate:NAD+ 2-oxidoreductase (reversible) (R01513_REV_EXP_1)
   H+ + NADH + 3-Phosphohydroxypyruvate + 0.00750079 prot_O04130 => (R)-3-phosphoglycerate + NAD+  (chloroplast)
   Genes: PGDH [At1g17745]

22. 3-Phospho-D-glycerate:NAD+ 2-oxidoreductase (R01513_EXP_2)
   (R)-3-phosphoglycerate + NAD+ + 0.11707 prot_Q9LT69 => H+ + NADH + 3-Phosphohydroxypyruvate  (chloroplast)
   Genes: AT3G19480 [At3g19480]

23. 3-Phospho-D-glycerate:NAD+ 2-oxidoreductase (reversible) (R01513_REV_EXP_2)
   H+ + NADH + 3-Phosphohydroxypyruvate + 0.00701183 prot_Q9LT69 => (R)-3-phosphoglycerate + NAD+  (chloroplast)
   Genes: AT3G19480 [At3g19480]

24. 3-Phospho-D-glycerate:NAD+ 2-oxidoreductase (R01513_EXP_3)
   (R)-3-phosphoglycerate + NAD+ + 0.119337 prot_O49485 => H+ + NADH + 3-Phosphohydroxypyruvate  (chloroplast)
   Genes: EDA9 [At4g34200]

25. 3-Phospho-D-glycerate:NAD+ 2-oxidoreductase (reversible) (R01513_REV_EXP_3)
   H+ + NADH + 3-Phosphohydroxypyruvate + 0.00714761 prot_O49485 => (R)-3-phosphoglycerate + NAD+  (chloroplast)
   Genes: EDA9 [At4g34200]

26. 3-Phosphoserine:2-oxoglutarate aminotransferase (reversible) (R04173_REV_EXP_1)
   L-Glutamate + 3-Phosphohydroxypyruvate + 0.893351 prot_Q9SHP0 => 2-Oxoglutarate + O-Phosphoserine  (chloroplast)
   Genes: AT2G17630 [At2g17630]

27. O-phospho-L-serine phosphohydrolase (R00582)
   H2O + O-Phosphoserine + 4.85255 prot_O82796 => Orthophosphate + L-Serine  (chloroplast)
   Genes: PSP [At1g18640]

28. 3-Phosphoserine:2-oxoglutarate aminotransferase (R04173_EXP_1)
   2-Oxoglutarate + O-Phosphoserine + 0.893351 prot_Q9SHP0 => L-Glutamate + 3-Phosphohydroxypyruvate  (chloroplast)
   Genes: AT2G17630 [At2g17630]

29. 3-Phosphoserine:2-oxoglutarate aminotransferase (reversible) (R04173_REV_EXP_2)
   L-Glutamate + 3-Phosphohydroxypyruvate + 0.90724 prot_Q96255 => 2-Oxoglutarate + O-Phosphoserine  (chloroplast)
   Genes: PSAT [At4g35630]

30. 3-Phosphoserine:2-oxoglutarate aminotransferase (R04173_EXP_2)
   2-Oxoglutarate + O-Phosphoserine + 0.90724 prot_Q96255 => L-Glutamate + 3-Phosphohydroxypyruvate  (chloroplast)
   Genes: PSAT [At4g35630]

31. D-glycerate:NADP+ 2-oxidoreductase (R01392)
   NADPH + Hydroxypyruvate + 0.161457 prot_F4I907 => Glycerate + NADP+  (chloroplast)
   Genes: GLYR2 [At1g17650]
   Note: Imported from aragem model, gpr from Uniprot

32. O-phospho-L-homoserine phosphate-lyase (adding water;L-threonine-forming) (R01466_EXP_2)
   H2O + O-Phosphohomoserine + 4.58548 prot_Q9S7B5 => Orthophosphate + L-Threonine  (chloroplast)
   Genes: MTO2 [At4g29840]

33. L-Homoserine:NAD+ oxidoreductase (R01773_EXP_1)
   NAD+ + Homoserine + 0.186803 prot_Q9SA18 => H+ + NADH + Aspartate 4-semialdehyde  (chloroplast)
   Genes: AK-HSDH I [At1g31230]

34. L-Homoserine:NAD+ oxidoreductase (reversible) (R01773_REV_EXP_2)
   H+ + NADH + Aspartate 4-semialdehyde + 0.188392 prot_O81852 => NAD+ + Homoserine  (chloroplast)
   Genes: AK-HSDH II [At4g19710]

35. L-Homoserine:NAD+ oxidoreductase (R01773_EXP_2)
   NAD+ + Homoserine + 0.188392 prot_O81852 => H+ + NADH + Aspartate 4-semialdehyde  (chloroplast)
   Genes: AK-HSDH II [At4g19710]

36. L-homoserine:NADP+ oxidoreductase (reversible) (R01775_REV_EXP_1)
   H+ + NADPH + Aspartate 4-semialdehyde + 0.186803 prot_Q9SA18 => NADP+ + Homoserine  (chloroplast)
   Genes: AK-HSDH I [At1g31230]

37. L-homoserine:NADP+ oxidoreductase (R01775_EXP_1)
   NADP+ + Homoserine + 0.186803 prot_Q9SA18 => H+ + NADPH + Aspartate 4-semialdehyde  (chloroplast)
   Genes: AK-HSDH I [At1g31230]

38. L-homoserine:NADP+ oxidoreductase (reversible) (R01775_REV_EXP_2)
   H+ + NADPH + Aspartate 4-semialdehyde + 0.188392 prot_O81852 => NADP+ + Homoserine  (chloroplast)
   Genes: AK-HSDH II [At4g19710]

39. L-homoserine:NADP+ oxidoreductase (R01775_EXP_2)
   NADP+ + Homoserine + 0.188392 prot_O81852 => H+ + NADPH + Aspartate 4-semialdehyde  (chloroplast)
   Genes: AK-HSDH II [At4g19710]

40. L-Aspartate-4-semialdehyde:NADP+ oxidoreductase (phosphorylating) (R02291)
   Orthophosphate + NADP+ + Aspartate 4-semialdehyde + 0.306794 prot_standard => H+ + NADPH + Aspartyl-4-phosphate  (chloroplast)

41. ATP:L-aspartate 4-phosphotransferase (R00480_EXP_2)
   ATP + L-Aspartate + 51.0644 prot_Q9S702 => ADP + Aspartyl-4-phosphate  (chloroplast)
   Genes: AK3 [At3g02020]

42. ATP:L-aspartate 4-phosphotransferase (R00480_EXP_3)
   ATP + L-Aspartate + 83.6253 prot_O81852 => ADP + Aspartyl-4-phosphate  (chloroplast)
   Genes: AK-HSDH II [At4g19710]

43. ATP:L-aspartate 4-phosphotransferase (R00480_EXP_4)
   ATP + L-Aspartate + 51.967 prot_Q9LYU8 => ADP + Aspartyl-4-phosphate  (chloroplast)
   Genes: AK-LYS1 [At5g13280]

44. ATP:L-aspartate 4-phosphotransferase (R00480_EXP_5)
   ATP + L-Aspartate + 49.7206 prot_O23653 => ADP + Aspartyl-4-phosphate  (chloroplast)
   Genes: CARAB-AK-LYS [At5g14060]

45. choline,reduced-ferredoxin:oxygen oxidoreductase (R07409)
   2 H+ + O2 + 2 Reduced ferredoxin + Choline + 10158.4 prot_Q9SZR0 => 2 H2O + 2 Oxidized ferredoxin + Betaine aldehyde  (chloroplast)
   Genes: AT4G29890 [At4g29890]
   Note: Imported from aragem model, gpr from Uniprot

46. p-cumic alcohol:NAD+ oxidoreductase (R02565)
   H2O + NAD+ + 4.5 prot_Q9S795 + Betaine aldehyde => 2 H+ + NADH + Betaine  (chloroplast)
   Genes: ALDH10A8 [At1g74920]
   Note: Imported from aragem model, gpr from Uniprot

47. p-cumic alcohol:NAD+ oxidoreductase (reversible) (R02565_REV)
   2 H+ + NADH + 3.55765 prot_Q9S795 + Betaine => H2O + NAD+ + Betaine aldehyde  (chloroplast)
   Genes: ALDH10A8 [At1g74920]
   Note: Imported from aragem model, gpr from Uniprot

48. p-cumic alcohol:NADP+ oxidoreductase (R02566)
   H2O + NADP+ + 4.5 prot_Q9S795 + Betaine aldehyde => 2 H+ + NADPH + Betaine  (chloroplast)
   Genes: ALDH10A8 [At1g74920]
   Note: Imported from aragem model, gpr from Uniprot

49. choline dehydrogenase (R08557)
   NAD+ + 0.306794 prot_standard + Choline => H+ + NADH + Betaine aldehyde  (chloroplast)
   Note: Imported from aragem model, gpr from Uniprot

50. dihydrolipoylprotein:NAD+ oxidoreductase (R03815_EXP_1)
   NAD+ + (R)-N6-dihydrolipoyl-L-lysyl-(protein) + 0.035785 prot_O65396 + 0.0916071 prot_O80988 + 0.0144098 prot_Q9LQL0 + 0.0434686 prot_Q9M5K3 => H+ + NADH + (R)-N6-lipoyl-L-lysyl-[protein]  (chloroplast)
   Genes: AT1G11860 [At1g11860] and AT1G32470 [At1g32470] and mtLPD1 [At1g48030] and GLDP2 [At2g26080]

51. dihydrolipoylprotein:NAD+ oxidoreductase (reversible) (R03815_REV_EXP_1)
   H+ + NADH + (R)-N6-lipoyl-L-lysyl-[protein] + 0.035785 prot_O65396 + 0.0916071 prot_O80988 + 0.0144098 prot_Q9LQL0 + 0.0434686 prot_Q9M5K3 => NAD+ + (R)-N6-dihydrolipoyl-L-lysyl-(protein)  (chloroplast)
   Genes: AT1G11860 [At1g11860] and AT1G32470 [At1g32470] and mtLPD1 [At1g48030] and GLDP2 [At2g26080]

52. dihydrolipoylprotein:NAD+ oxidoreductase (R03815_EXP_2)
   NAD+ + (R)-N6-dihydrolipoyl-L-lysyl-(protein) + 0.035785 prot_O65396 + 0.0916071 prot_O80988 + 0.0434686 prot_Q9M5K3 + 0.0144501 prot_P25855 => H+ + NADH + (R)-N6-lipoyl-L-lysyl-[protein]  (chloroplast)
   Genes: AT1G11860 [At1g11860] and mtLPD1 [At1g48030] and GLDP2 [At2g26080] and GDCH [At2g35370]

53. dihydrolipoylprotein:NAD+ oxidoreductase (reversible) (R03815_REV_EXP_2)
   H+ + NADH + (R)-N6-lipoyl-L-lysyl-[protein] + 0.035785 prot_O65396 + 0.0916071 prot_O80988 + 0.0434686 prot_Q9M5K3 + 0.0144501 prot_P25855 => NAD+ + (R)-N6-dihydrolipoyl-L-lysyl-(protein)  (chloroplast)
   Genes: AT1G11860 [At1g11860] and mtLPD1 [At1g48030] and GLDP2 [At2g26080] and GDCH [At2g35370]

54. dihydrolipoylprotein:NAD+ oxidoreductase (R03815_EXP_3)
   NAD+ + (R)-N6-dihydrolipoyl-L-lysyl-(protein) + 0.035785 prot_O65396 + 0.0916071 prot_O80988 + 0.0144098 prot_Q9LQL0 + 0.043467 prot_Q9M5K2 => H+ + NADH + (R)-N6-lipoyl-L-lysyl-[protein]  (chloroplast)
   Genes: AT1G11860 [At1g11860] and AT1G32470 [At1g32470] and GLDP2 [At2g26080] and mtLPD2 [At3g17240]

55. dihydrolipoylprotein:NAD+ oxidoreductase (reversible) (R03815_REV_EXP_3)
   H+ + NADH + (R)-N6-lipoyl-L-lysyl-[protein] + 0.035785 prot_O65396 + 0.0916071 prot_O80988 + 0.0144098 prot_Q9LQL0 + 0.043467 prot_Q9M5K2 => NAD+ + (R)-N6-dihydrolipoyl-L-lysyl-(protein)  (chloroplast)
   Genes: AT1G11860 [At1g11860] and AT1G32470 [At1g32470] and GLDP2 [At2g26080] and mtLPD2 [At3g17240]

56. dihydrolipoylprotein:NAD+ oxidoreductase (R03815_EXP_4)
   NAD+ + (R)-N6-dihydrolipoyl-L-lysyl-(protein) + 0.035785 prot_O65396 + 0.0144098 prot_Q9LQL0 + 0.0434686 prot_Q9M5K3 + 0.0909219 prot_Q94B78 => H+ + NADH + (R)-N6-lipoyl-L-lysyl-[protein]  (chloroplast)
   Genes: AT1G11860 [At1g11860] and AT1G32470 [At1g32470] and mtLPD1 [At1g48030] and GLDP1 [At4g33010]

57. dihydrolipoylprotein:NAD+ oxidoreductase (reversible) (R03815_REV_EXP_4)
   H+ + NADH + (R)-N6-lipoyl-L-lysyl-[protein] + 0.035785 prot_O65396 + 0.0144098 prot_Q9LQL0 + 0.0434686 prot_Q9M5K3 + 0.0909219 prot_Q94B78 => NAD+ + (R)-N6-dihydrolipoyl-L-lysyl-(protein)  (chloroplast)
   Genes: AT1G11860 [At1g11860] and AT1G32470 [At1g32470] and mtLPD1 [At1g48030] and GLDP1 [At4g33010]

58. dihydrolipoylprotein:NAD+ oxidoreductase (R03815_EXP_5)
   NAD+ + (R)-N6-dihydrolipoyl-L-lysyl-(protein) + 0.035785 prot_O65396 + 0.0916071 prot_O80988 + 0.0144501 prot_P25855 + 0.043467 prot_Q9M5K2 => H+ + NADH + (R)-N6-lipoyl-L-lysyl-[protein]  (chloroplast)
   Genes: AT1G11860 [At1g11860] and GLDP2 [At2g26080] and GDCH [At2g35370] and mtLPD2 [At3g17240]

59. dihydrolipoylprotein:NAD+ oxidoreductase (reversible) (R03815_REV_EXP_5)
   H+ + NADH + (R)-N6-lipoyl-L-lysyl-[protein] + 0.035785 prot_O65396 + 0.0916071 prot_O80988 + 0.0144501 prot_P25855 + 0.043467 prot_Q9M5K2 => NAD+ + (R)-N6-dihydrolipoyl-L-lysyl-(protein)  (chloroplast)
   Genes: AT1G11860 [At1g11860] and GLDP2 [At2g26080] and GDCH [At2g35370] and mtLPD2 [At3g17240]

60. dihydrolipoylprotein:NAD+ oxidoreductase (R03815_EXP_6)
   NAD+ + (R)-N6-dihydrolipoyl-L-lysyl-(protein) + 0.035785 prot_O65396 + 0.0434686 prot_Q9M5K3 + 0.0144501 prot_P25855 + 0.0909219 prot_Q94B78 => H+ + NADH + (R)-N6-lipoyl-L-lysyl-[protein]  (chloroplast)
   Genes: AT1G11860 [At1g11860] and mtLPD1 [At1g48030] and GDCH [At2g35370] and GLDP1 [At4g33010]

61. dihydrolipoylprotein:NAD+ oxidoreductase (reversible) (R03815_REV_EXP_6)
   H+ + NADH + (R)-N6-lipoyl-L-lysyl-[protein] + 0.035785 prot_O65396 + 0.0434686 prot_Q9M5K3 + 0.0144501 prot_P25855 + 0.0909219 prot_Q94B78 => NAD+ + (R)-N6-dihydrolipoyl-L-lysyl-(protein)  (chloroplast)
   Genes: AT1G11860 [At1g11860] and mtLPD1 [At1g48030] and GDCH [At2g35370] and GLDP1 [At4g33010]

62. dihydrolipoylprotein:NAD+ oxidoreductase (R03815_EXP_7)
   NAD+ + (R)-N6-dihydrolipoyl-L-lysyl-(protein) + 0.035785 prot_O65396 + 0.0144098 prot_Q9LQL0 + 0.043467 prot_Q9M5K2 + 0.0909219 prot_Q94B78 => H+ + NADH + (R)-N6-lipoyl-L-lysyl-[protein]  (chloroplast)
   Genes: AT1G11860 [At1g11860] and AT1G32470 [At1g32470] and mtLPD2 [At3g17240] and GLDP1 [At4g33010]

63. dihydrolipoylprotein:NAD+ oxidoreductase (reversible) (R03815_REV_EXP_7)
   H+ + NADH + (R)-N6-lipoyl-L-lysyl-[protein] + 0.035785 prot_O65396 + 0.0144098 prot_Q9LQL0 + 0.043467 prot_Q9M5K2 + 0.0909219 prot_Q94B78 => NAD+ + (R)-N6-dihydrolipoyl-L-lysyl-(protein)  (chloroplast)
   Genes: AT1G11860 [At1g11860] and AT1G32470 [At1g32470] and mtLPD2 [At3g17240] and GLDP1 [At4g33010]

64. dihydrolipoylprotein:NAD+ oxidoreductase (R03815_EXP_8)
   NAD+ + (R)-N6-dihydrolipoyl-L-lysyl-(protein) + 0.035785 prot_O65396 + 0.0144501 prot_P25855 + 0.043467 prot_Q9M5K2 + 0.0909219 prot_Q94B78 => H+ + NADH + (R)-N6-lipoyl-L-lysyl-[protein]  (chloroplast)
   Genes: AT1G11860 [At1g11860] and GDCH [At2g35370] and mtLPD2 [At3g17240] and GLDP1 [At4g33010]

65. dihydrolipoylprotein:NAD+ oxidoreductase (reversible) (R03815_REV_EXP_8)
   H+ + NADH + (R)-N6-lipoyl-L-lysyl-[protein] + 0.035785 prot_O65396 + 0.0144501 prot_P25855 + 0.043467 prot_Q9M5K2 + 0.0909219 prot_Q94B78 => NAD+ + (R)-N6-dihydrolipoyl-L-lysyl-(protein)  (chloroplast)
   Genes: AT1G11860 [At1g11860] and GDCH [At2g35370] and mtLPD2 [At3g17240] and GLDP1 [At4g33010]

Genes: AT1G80380, HSK, OMR1, AK-HSDH I, AK3, AK-HSDH II, AK-LYS1, CARAB-AK-LYS, PSP, SHM3, GLYR2, AT1G72810, MTO2, PGDH, AT3G19480, EDA9, ALDH10A8, TSA1, TSB2, TSB1, AT1G11860, AT1G32470, mtLPD1, GLDP2, GDCH, mtLPD2, GLDP1, AT2G17630, PSAT, AT4G29890